One subsystem of IGROV1_Zielinski_2017_core (PhysiCelldFBA/dfba_sbml_models), a genome-scale metabolic model of Homo sapiens: 10 reactions and 18 genes.
The model file names no subsystems; reactions are grouped by the subsystem or pathway that their identifiers have in BiGG, VMH, KEGG or MetaCyc, so a group may be only a fragment of its pathway.

- ATP + Citrate + CoA -> Acetyl-CoA + ADP + Oxaloacetate + Phosphate in the cytosol. ATP-Citrate lyase (EC 2.3.3.8, 4.1.3.6), encoded by ACLY or ACLY.
- H+ + NADH + Oxaloacetate -> L-Malate + NAD+ in the cytosol. malate dehydrogenase (EC 1.1.1.299, 1.1.1.37), encoded by MDH1B or MDH1.
- CoA + GTP + Succinate <-> GDP + Phosphate + Succinyl-CoA in the mitochondrion. Succinate--CoA ligase (GDP-forming) (EC 6.2.1.4), encoded by SUCLG2 and SUCLG1.
- Ubiquinone-10 + Succinate -> Fumarate + Ubiquinol-10 in the mitochondrion. Succinate dehydrogenase (EC 1.3.5.1), encoded by SI or MGAM.
- Fumarate + H2O <-> L-Malate in the mitochondrion. fumarase, mitochondrial (EC 4.2.1.2), encoded by FH.
- L-Malate + NAD+ <-> H+ + NADH + Oxaloacetate in the mitochondrion. malate dehydrogenase, mitochondrial (EC 1.1.1.299, 1.1.1.37), encoded by MDH2.
- Acetyl-CoA + H2O + Oxaloacetate -> Citrate + CoA + H+ in the mitochondrion. citrate synthase (EC 2.3.3.1, 2.3.3.16, 2.3.3.3), encoded by CS or CS.
- Citrate <-> Isocitrate in the mitochondrion. Aconitate hydratase (EC 4.2.1.3), encoded by ACO2.
- Isocitrate + NAD+ -> 2-Oxoglutarate + CO2 + NADH in the mitochondrion. Isocitrate dehydrogenase (NAD+) (EC 1.1.1.286, 1.1.1.41), encoded by (IDH3A and IDH3B and IDH3G) or (IDH3A and IDH3B and IDH3G) or (IDH3A and IDH3B and IDH3G) or (IDH3A and IDH3B and IDH3G) or (IDH3A and IDH3B and IDH3G) or (IDH3A and IDH3B and IDH3G).
- 2-Oxoglutarate + CoA + NAD+ -> CO2 + NADH + Succinyl-CoA in the mitochondrion. 2-oxoglutarate dehydrogenase (EC 1.2.1.52, 1.2.4.2, 1.8.1.4), encoded by (DLD and PDHX and DLST and OGDH) or (DLD and PDHX and DLST and OGDH).

Subsystem: Citric Acid Cycle